Pentose and glucuronate interconversions in Clostridium difficile (strain 630)
Subsystem of Path2Models BMID000000140656, a genome-scale metabolic model of Clostridium difficile (strain 630). It holds 9 reactions and 22 genes.
The model assigns no subsystems; reactions are grouped by the KEGG pathway of their KEGG reaction, so a group may be only a fragment of its pathway. Arrows are two-way because the pipeline did not curate directions.

1. D-Ribulose-5-phosphate 3-epimerase (MNXR4653_i), EC 5.1.3.1
   D-xylulose 5-phosphate(2-) ⇌ D-ribulose 5-phosphate(2-)  (intracellular)
   Genes: CD630_23190 or CD630_25750 or MetaCyc_GJFE_3344_MONOMER or MetaCyc_GJFE_2534_MONOMER or MetaCyc_GJFE_2797_MONOMER

2. ATP:D-xylulose 5-phosphotransferase (MNXR35620_i), EC 2.7.1.17
   H(+) + D-xylulose 5-phosphate(2-) + ADP ⇌ ATP + D-Xylulose  (intracellular)
   Genes: CD630_30650

3. D-xylose aldose-ketose-isomerase (MNXR32596_i), EC 5.3.1.5
   D-xylose ⇌ D-Xylulose  (intracellular)
   Genes: CD630_30640

4. UTP:alpha-D-glucose-1-phosphate uridylyltransferase (MNXR37123_i), EC 2.7.7.9
   H(+) + diphosphate(3-) + UDP-D-glucose(2-) ⇌ H(+) + UTP (3-) + alpha-D-glucose 1-phosphate(2-)  (intracellular)
   Genes: CD630_27150 or CD630_34880 or MetaCyc_GJFE_2939_MONOMER or MetaCyc_GJFE_3747_MONOMER

5. UDP-glucose:NAD+ 6-oxidoreductase (MNXR24865_i), EC 1.1.1.22
   H2O + UDP-D-glucose(2-) + 2 NAD(+) ⇌ 3 H(+) + 2 NADH(2-) + UDP-alpha-D-glucuronate(3-)  (intracellular)
   Genes: CD630_27710 or MetaCyc_GJFE_3001_MONOMER

6. D-altronate hydro-lyase (2-dehydro-3-deoxy-D-gluconate-forming) (MNXR686_i), EC 4.2.1.7
   H2O + 2-dehydro-3-deoxy-D-gluconate ⇌ D-altronate  (intracellular)
   Genes: CD630_28710 or CD630_28720 or CD630_30020 or CD630_30030 or MetaCyc_GJFE_3101_MONOMER or MetaCyc_GJFE_3102_MONOMER

7. 2,5-dioxopentanoate:NADP+ 5-oxidoreductase (MNXR5727_i), EC 1.2.1.-, 1.2.1.26, 1.2.1.3
   H2O + NADP(+) + 2,5-dioxopentanoate ⇌ 2 H(+) + 2-oxoglutarate + NADPH  (intracellular)
   Genes: CD630_22060

8. L-ribulose-5-phosphate 4-epimerase (MNXR4588_i), EC 5.1.3.4
   D-xylulose 5-phosphate(2-) ⇌ L-ribulose 5-phosphate(2-)  (intracellular)
   Genes: CD630_22780 or MetaCyc_GJFE_2489_MONOMER

9. D-mannonate hydro-lyase (MNXR3617_i), EC 4.2.1.8
   H2O + 2-dehydro-3-deoxy-D-gluconate ⇌ D-mannonate  (intracellular)
   Genes: MetaCyc_GJFE_3101_MONOMER or MetaCyc_GJFE_3102_MONOMER

Genes: CD630_23190, CD630_25750, MetaCyc_GJFE_3344_MONOMER, MetaCyc_GJFE_2534_MONOMER, MetaCyc_GJFE_2797_MONOMER, CD630_30650, CD630_30640, CD630_27150, CD630_34880, MetaCyc_GJFE_2939_MONOMER, MetaCyc_GJFE_3747_MONOMER, CD630_27710, MetaCyc_GJFE_3001_MONOMER, CD630_28710, CD630_28720, CD630_30020, CD630_30030, MetaCyc_GJFE_3101_MONOMER, MetaCyc_GJFE_3102_MONOMER, CD630_22060, CD630_22780, MetaCyc_GJFE_2489_MONOMER